One subsystem of AUG15_reduced_model_CF_ZeLa_P2_Bio146 (LewisLabUCSD/iCHO3K), a genome-scale metabolic model of an organism or community that the file does not name: 1278 reactions and 122 genes (part 3 of 7).

377. Fatty-Acyl Coenzyme A Synthase (N-C16:0CoA), EC 2.3.1.86
   3 H+ + 2 NADPH + malonyl coa c24h33n7o19p3s + tetradecanoyl-coa (n-c14:0coa) -> h2o + co2 + 2 NADP+ + CoA + palmitoyl-coa (n-c16:0coa)  (cytosol)
   Genes: Fasn or ((Fasn and LOC100763438) and Elovl5 and Elovl2)

378. acyl-CoA thioesterase (C16:0)
   h2o + palmitoyl-coa (n-c16:0coa) -> H+ + CoA + hexadecanoate (n-c16:0)  (cytosol)
   Genes: Acot7 or Acot11 or Acot13 or Acot12 or Them4

379. C160 fatty acid activation
   atp c10h12n5o13p3 + CoA + hexadecanoate (n-c16:0) -> amp c10h12n5o7p + diphosphate + palmitoyl-coa (n-c16:0coa)  (cytosol)
   Genes: Acsl1 or Acsl3 or Acsbg1 or Acsl4 or Acsl6 or LOC100772169 or Acsbg2 or Acsl5 or LOC100773414 or Slc27a3

380. production of Palmitoylcarnitine, EC 2.3.1.21
   l-carnitine + palmitoyl-coa (n-c16:0coa) <-> CoA + L-Palmitoylcarnitine  (cytosol)
   Genes: Cpt1c or Cpt1b or Cpt1a

381. C160 transport into the mitochondria
   L-Palmitoylcarnitine [cytosol] -> L-Palmitoylcarnitine [mitochondrion]
   Genes: Slc25a20

382. Fatty-Acyl Coenzyme A Synthase (N-C18:0CoA), EC 2.3.1.86
   3 H+ + 2 NADPH + palmitoyl-coa (n-c16:0coa) + malonyl coa c24h33n7o19p3s -> h2o + co2 + 2 NADP+ + CoA + stearoyl-coa (n-c18:0coa)  (cytosol)
   Genes: Fasn or ((Fasn and LOC100763438) and Elovl5 and Elovl2)

383. production of stearoylcarnitine
   l-carnitine + stearoyl-coa (n-c18:0coa) <-> CoA + stearoylcarnitine  (cytosol)
   Genes: Cpt1c or Cpt1b or Cpt1a

384. C180 transport into the mitochondria
   stearoylcarnitine [cytosol] -> stearoylcarnitine [mitochondrion]
   Genes: Slc25a20

385. carnitine O-stearoyl transferase
   CoA + stearoylcarnitine -> l-carnitine + stearoyl-coa (n-c18:0coa)  (mitochondrion)
   Genes: Cpt2

386. Beta oxidation of long chain fatty acid
   h2o + CoA + NAD+ + FAD + stearoyl-coa (n-c18:0coa) -> acetyl-coa + H+ + NADH + FADH2 + palmitoyl-coa (n-c16:0coa)  (mitochondrion)
   Genes: Acadl and (Echs1 or Hadh or Hadha) and (Acaa2 or Hadhb)

387. Fatty Acid Beta Oxidation (C18->C18Oh), Mitochondrial
   h2o + FAD + stearoyl-coa (n-c18:0coa) -> FADH2 + 3-hydroxyoctadecanoyl-coa(4-)  (mitochondrion)
   Genes: (Acadl or Acadvl) and Hadha

388. 3-hydroxyacyl-CoA dehydratase (n-C18:0)
   h2o + trans-octadec-2-enoyl-coa <-> 3-hydroxyoctadecanoyl-coa(4-)  (mitochondrion)
   Genes: Hadha

389. 3-hydroxyacyl-CoA dehydrogenase (n-C18:0)
   NAD+ + 3-hydroxyoctadecanoyl-coa(4-) -> H+ + NADH + 3-oxooctadecanoyl-coa(4-)  (mitochondrion)
   Genes: Hadha or Hadh

390. acetyl-CoA C-acyltransferase (n-C18:0)
   CoA + 3-oxooctadecanoyl-coa(4-) -> acetyl-coa + palmitoyl-coa (n-c16:0coa)  (mitochondrion)
   Genes: Acaa2 or Hadhb

391. acyl-CoA dehydrogenase (n-C18:0)
   FAD + stearoyl-coa (n-c18:0coa) -> FADH2 + trans-octadec-2-enoyl-coa  (mitochondrion)
   Genes: Acadm or Acadl or Acadvl or Acad9

392. Beta oxidation fatty acid
   h2o + CoA + NAD+ + FAD + trans-octadec-2-enoyl-coa -> acetyl-coa + H+ + NADH + FADH2 + 7e-hexadecenoyl coenzyme a  (mitochondrion)
   Genes: (Acadl or Acadvl) and Hadha and Hadhb

393. Beta oxidation fatty acid
   h2o + CoA + NAD+ + FAD + 7e-hexadecenoyl coenzyme a -> acetyl-coa + H+ + NADH + FADH2 + (5E)-tetradecenoyl-CoA  (mitochondrion)
   Genes: (Acadvl or Acadl) and Hadha and Hadhb

394. Beta oxidation fatty acid
   h2o + CoA + NAD+ + FAD + (5E)-tetradecenoyl-CoA -> acetyl-coa + H+ + NADH + FADH2 + (3e)c12:1 fatty acyl-coa, derived from c18:1  (mitochondrion)
   Genes: Acadl and Hadha and Hadhb

395. Beta oxidation fatty acid
   h2o + CoA + NAD+ + (3e)c12:1 fatty acyl-coa, derived from c18:1 -> acetyl-coa + H+ + NADH + decanoyl-coa (n-c10:0coa)  (mitochondrion)
   Genes: (Eci1 or LOC100773350 or Eci2) and Hadha and Hadhb

396. mitochondrial acyl-CoA thioesterase (C18:0), EC 3.1.2.2
   h2o + stearoyl-coa (n-c18:0coa) -> CoA + H+ + octadecanoate (n-c18:0)  (mitochondrion)
   Genes: Acot7 or Acot12 or Acot9 or Acot13

397. Stearoyl Coenzyme A 9-Desaturase
   H+ + o2 + NADPH + stearoyl-coa (n-c18:0coa) -> 2 h2o + NADP+ + (7Z)-octadecenoyl-CoA  (cytosol)
   Genes: LOC100750890 or Scd5

398. Palmitoyl Coenzyme A Hydrolase
   h2o + (7Z)-octadecenoyl-CoA -> H+ + CoA + 7z-octadecenoic acid  (cytosol)
   Genes: LOC100753222 or LOC100753824 or Acot7 or Baat or LOC100756541 or Them5 or Them4 or LOC100772859 or LOC100773433 or LOC118238884

399. Long-Chain-Fatty-Acid Coenzyme A Ligase
   atp c10h12n5o13p3 + CoA + 7z-octadecenoic acid <-> amp c10h12n5o7p + diphosphate + 13z-octadecenoyl coenzyme a  (cytosol)
   Genes: Acsl4 or Acsbg1 or Acsl3 or Acsbg2 or Slc27a2 or Acsl1 or Acsl6 or Acsl5

400. Long-Chain-Fatty-Acid Coenzyme A Ligase
   atp c10h12n5o13p3 + CoA + 13z-octadecenoic acid <-> amp c10h12n5o7p + diphosphate + 13z-octadecenoyl coenzyme a  (cytosol)
   Genes: Acsl4 or Acsbg1 or Acsl3 or Acsbg2 or Slc27a2 or Acsl1 or Acsl6 or Acsl5

401. Palmitoyl Coenzyme A Hydrolase
   h2o + 13z-octadecenoyl coenzyme a -> H+ + CoA + 13z-octadecenoic acid  (cytosol)
   Genes: LOC100753222 or LOC100753824 or Acot7 or Baat or LOC100756541 or Them5 or Them4 or LOC100772859 or LOC100773433 or LOC118238884

402. Carnitine O-Palmitoyltransferase
   l-carnitine + 13z-octadecenoyl coenzyme a <-> CoA + octadecenoyl carnitine  (cytosol)
   Genes: Cpt1a or Cpt1c or Cpt1b

403. transport of Octadecenoyl-CoA into mitochondrial matrix
   l-carnitine + octadecenoyl-coa (n-c18:1coa) <-> CoA + octadecenoyl carnitine  (cytosol)
   Genes: Cpt1c or Cpt1b or Cpt1a

404. C181 transport into the mitochondria
   octadecenoyl carnitine [cytosol] -> octadecenoyl carnitine [mitochondrion]
   Genes: Slc25a20

405. transport of Octadecenoyl-CoA into mitochondrial matrix
   CoA + octadecenoyl carnitine -> l-carnitine + octadecenoyl-coa (n-c18:1coa)  (mitochondrion)
   Genes: Cpt2

406. Beta oxidation fatty acid
   h2o + CoA + NAD+ + FAD + octadecenoyl-coa (n-c18:1coa) -> acetyl-coa + H+ + NADH + FADH2 + 7z-hexadecenoyl coenzyme a  (mitochondrion)
   Genes: (Acadl or Acadvl) and Hadha and Hadhb

407. Beta oxidation fatty acid
   h2o + CoA + NAD+ + FAD + 7z-hexadecenoyl coenzyme a -> acetyl-coa + H+ + NADH + FADH2 + (5Z)-tetradecenoyl-CoA(4-)  (mitochondrion)
   Genes: (Acadvl or Acadl) and Hadha and Hadhb

408. acyl-CoA dehydrogenase (n-5,C14:1)
   FAD + (5Z)-tetradecenoyl-CoA(4-) -> FADH2 + trans,cis-myristo-2,5-dienoyl coenzyme a  (mitochondrion)
   Genes: Acadm or Acadl or Acadvl or Acad9

409. 3-hydroxyacyl-CoA dehydratase (n-5,C14:1)
   h2o + trans,cis-myristo-2,5-dienoyl coenzyme a <-> (3S,5Z)-3-hydroxytetradec-5-enoyl-CoA(4-)  (mitochondrion)
   Genes: Hadha

410. 3-hydroxyacyl-CoA dehydrogenase (n-5,C14:1)
   NAD+ + (3S,5Z)-3-hydroxytetradec-5-enoyl-CoA(4-) -> H+ + NADH + 3-oxomyrist-5-enoyl coenzyme a  (mitochondrion)
   Genes: Hadha

411. acetyl-CoA C-acyltransferase (n-5,C14:1)
   CoA + 3-oxomyrist-5-enoyl coenzyme a -> acetyl-coa + 3Z-dodecenoyl-CoA  (mitochondrion)
   Genes: Acaa2 or Hadhb

412. acyl-CoA dehydrogenase (n-7,C16:1)
   FAD + 7z-hexadecenoyl coenzyme a -> FADH2 + trans,cis-hexadeca-2,7-dienoyl coenzyme a  (mitochondrion)
   Genes: Acadl or Acadvl or Acad9

413. 3-hydroxyacyl-CoA dehydratase (n-7,C16:1)
   h2o + trans,cis-hexadeca-2,7-dienoyl coenzyme a <-> (s)-3-hydroxy-7-hexadecenoyl coenzyme a  (mitochondrion)
   Genes: Hadha

414. 3-hydroxyacyl-CoA dehydrogenase (n-7,C16:1)
   NAD+ + (s)-3-hydroxy-7-hexadecenoyl coenzyme a -> H+ + NADH + (7Z)-3-oxohexadecenoyl-CoA(4-)  (mitochondrion)
   Genes: Hadha

415. acetyl-CoA C-acyltransferase (n-7,C16:1)
   CoA + (7Z)-3-oxohexadecenoyl-CoA(4-) -> acetyl-coa + (5Z)-tetradecenoyl-CoA(4-)  (mitochondrion)
   Genes: Acaa2 or Hadhb

416. Long-Chain-Acyl Coenzyme A Dehydrogenase
   FAD + octadecenoyl-coa (n-c18:1coa) -> FADH2 + (2E,9Z)-octadecadienoyl-CoA(4-)  (mitochondrion)
   Genes: Acadl or Acad9

417. Enoyl Coenzyme A Hydratase
   h2o + (2E,9Z)-octadecadienoyl-CoA(4-) -> (s)-3-hydroxy-11-cis-octadecenoyl coenzyme a  (mitochondrion)
   Genes: Hadha or Echs1

418. 3-Hydroxyacyl Coenzyme A Dehydrogenase
   NAD+ + (s)-3-hydroxy-11-cis-octadecenoyl coenzyme a -> H+ + NADH + (11Z)-3-oxooctadecenoyl-CoA  (mitochondrion)
   Genes: Hsd17b10 or Hadha or Hadh

419. Acetyl Coenzyme A C-Acyltransferase
   CoA + (11Z)-3-oxooctadecenoyl-CoA -> acetyl-coa + hexadec-2-enoyl-CoA  (mitochondrion)
   Genes: Hadha or Hadhb or Acaa2

420. acyl-CoA dehydrogenase (n-9,C16:1)
   FAD + hexadec-2-enoyl-CoA <-> FADH2 + trans,cis-hexadeca-2,9-dienoyl coenzyme a  (mitochondrion)
   Genes: Acadm or Acadl or Acadvl or Acad9

421. 3-hydroxyacyl-CoA dehydratase (n-9,C16:1)
   h2o + trans,cis-hexadeca-2,9-dienoyl coenzyme a <-> (S)-3-hydroxy-(9Z)-hexadecenoyl-CoA  (mitochondrion)
   Genes: Echs1 or Hadha or Ehhadh

422. 3-hydroxyacyl-CoA dehydrogenase (n-9,C16:1)
   NAD+ + (S)-3-hydroxy-(9Z)-hexadecenoyl-CoA <-> H+ + NADH + 3-ketopalmitoleoyl-CoA  (mitochondrion)
   Genes: Hadha or Ehhadh or Hadh or Hsd17b10 or Hadhb

423. mitochondrial acyl-CoA thioesterase (C16:1)
   h2o + hexadec-2-enoyl-CoA -> CoA + H+ + hexadecenoate (n-c16:1)  (mitochondrion)
   Genes: Acot7 or Acot9 or Acot13 or Them4 or Them5 or Acot11

424. Long-Chain-Fatty-Acid- Coenzyme A Ligase
   CoA + atp c10h12n5o13p3 + hexadecenoate (n-c16:1) -> amp c10h12n5o7p + diphosphate + hexadec-2-enoyl-CoA  (mitochondrion)
   Genes: Acsl3

425. Beta oxidation fatty acid
   h2o + CoA + NAD+ + hexadec-2-enoyl-CoA -> acetyl-coa + H+ + NADH + tetradecanoyl-coa (n-c14:0coa)  (mitochondrion)
   Genes: Hadha and Hadhb

426. 3-hydroxyacyl-CoA dehydratase (n-c18:1(n-7))
   h2o + (2E,9Z)-octadecadienoyl-CoA(4-) <-> (S)-3-hyroxy-(9Z)-octadecenoyl-CoA  (mitochondrion)
   Genes: Hadha or Echs1 or Ehhadh

427. 3-hydroxyacyl-CoA dehydrogenase (n-c18:1(n-7))
   NAD+ + (S)-3-hyroxy-(9Z)-octadecenoyl-CoA -> H+ + NADH + 3-oxo-(9Z)-octadecenoyl-CoA  (mitochondrion)
   Genes: Hadha or Ehhadh or Hadh or Hsd17b10 or Hadhb

428. acetyl-CoA C-acyltransferase (n-9,C18:1)
   CoA + 3-oxo-(9Z)-octadecenoyl-CoA -> acetyl-coa + 7z-hexadecenoyl coenzyme a  (mitochondrion)
   Genes: Acaa2 or Hadhb

429. acetyl-CoA C-acyltransferase (n-c18:1(n-7))
   CoA + 3-oxo-(9Z)-octadecenoyl-CoA -> acetyl-coa + hexadec-2-enoyl-CoA  (mitochondrion)
   Genes: Acaa2 or Hadhb or Scp2

430. Very-Long-Chain 3-Oxoacyl Coenzyme A Synthase
   H+ + malonyl coa c24h33n7o19p3s + (7Z)-octadecenoyl-CoA -> co2 + CoA + (9Z)-3-oxoicosenoyl-CoA(4-)  (cytosol)
   Genes: Elovl5 or Elovl1 or Elovl4 or Elovl3 or Elovl7 or LOC100763438 or Elovl2

431. Very-Long-Chain 3-Oxoacyl Coenzyme A Reductase
   H+ + NADPH + (9Z)-3-oxoicosenoyl-CoA(4-) -> NADP+ + 3(s)-hydroxy-9-cis-eicosenoyl coenzyme a  (cytosol)
   Genes: Hsd17b12

432. Very-Long-Chain (3R)-3-Hydroxyacyl Coenzyme A Dehydratase
   3(s)-hydroxy-9-cis-eicosenoyl coenzyme a -> h2o + trans,cis-2,9-eicosadienoyl coenzyme a  (cytosol)
   Genes: Hacd3 or Higd2a or Hacd1 or Hacd4 or Hacd2

433. Very-Long-Chain Enoyl Coenzyme A Reductase
   H+ + NADPH + trans,cis-2,9-eicosadienoyl coenzyme a -> NADP+ + 9z-eicosenoyl coenzyme a  (cytosol)
   Genes: Tecr or Tecrl

434. Long-Chain-Fatty-Acid Coenzyme A Ligase
   atp c10h12n5o13p3 + CoA + 9z-eicosenoic acid <-> amp c10h12n5o7p + diphosphate + 9z-eicosenoyl coenzyme a  (cytosol)
   Genes: Acsl4 or Acsbg1 or Acsl3 or Acsbg2 or Slc27a2 or Acsl1 or Acsl6 or Acsl5

435. Palmitoyl Coenzyme A Hydrolase
   h2o + 9z-eicosenoyl coenzyme a -> H+ + CoA + 9z-eicosenoic acid  (cytosol)
   Genes: LOC100753222 or LOC100753824 or Acot7 or Baat or LOC100756541 or Them5 or Them4 or LOC100772859 or LOC100773433 or LOC118238884

436. Very-Long-Chain 3-Oxoacyl Coenzyme A Synthase
   H+ + malonyl coa c24h33n7o19p3s + 9z-eicosenoyl coenzyme a -> co2 + CoA + 3-oxo-11cis-docosenoyl coenzyme a  (cytosol)
   Genes: Elovl5 or Elovl1 or Elovl4 or Elovl3 or Elovl7 or LOC100763438 or Elovl2

437. Very-Long-Chain 3-Oxoacyl Coenzyme A Reductase
   H+ + NADPH + 3-oxo-11cis-docosenoyl coenzyme a -> NADP+ + 3(s)-hydroxy-11cis-docosenoyl coenzyme a  (cytosol)
   Genes: Hsd17b12

438. Very-Long-Chain (3R)-3-Hydroxyacyl Coenzyme A Dehydratase
   3(s)-hydroxy-11cis-docosenoyl coenzyme a -> h2o + trans,cis-2,11-docosadienoyl coenzyme a  (cytosol)
   Genes: Hacd3 or Higd2a or Hacd1 or Hacd4 or Hacd2

439. Very-Long-Chain Enoyl Coenzyme A Reductase
   H+ + NADPH + trans,cis-2,11-docosadienoyl coenzyme a -> NADP+ + 11z-docosenoyl coenzyme a  (cytosol)
   Genes: Tecr or Tecrl

440. Long-Chain-Fatty-Acid Coenzyme A Ligase
   atp c10h12n5o13p3 + CoA + 11z-docosenoic acid <-> amp c10h12n5o7p + diphosphate + 11z-docosenoyl coenzyme a  (cytosol)
   Genes: Acsl4 or Acsbg1 or Acsl3 or Acsbg2 or Slc27a2 or Acsl1 or Acsl6 or Acsl5

441. Palmitoyl Coenzyme A Hydrolase
   h2o + 11z-docosenoyl coenzyme a -> H+ + CoA + 11z-docosenoic acid  (cytosol)
   Genes: LOC100753222 or LOC100753824 or Acot7 or Baat or LOC100756541 or Them5 or Them4 or LOC100772859 or LOC100773433 or LOC118238884

442. Carnitine O-Palmitoyltransferase
   l-carnitine + 11z-docosenoyl coenzyme a <-> CoA + docosenoylcarnitine(11)  (cytosol)
   Genes: Cpt1a or Cpt1c or Cpt1b

443. Carnitine O-Palmitoyltransferase
   l-carnitine + 9z-eicosenoyl coenzyme a <-> CoA + eicosenoylcarnitine(11)  (cytosol)
   Genes: Cpt1a or Cpt1c or Cpt1b

444. Carnitine O-Palmitoyltransferase
   l-carnitine + (7Z)-octadecenoyl-CoA <-> CoA + octadecenoylcarnitine(11)  (cytosol)
   Genes: Cpt1a or Cpt1c or Cpt1b

445. acyl-CoA thioesterase (C18:0)
   h2o + stearoyl-coa (n-c18:0coa) -> H+ + CoA + octadecanoate (n-c18:0)  (cytosol)
   Genes: Acot7 or Acot11 or Acot13 or LOC100773433

446. C180 fatty acid activation
   atp c10h12n5o13p3 + CoA + octadecanoate (n-c18:0) -> amp c10h12n5o7p + diphosphate + stearoyl-coa (n-c18:0coa)  (cytosol)
   Genes: Acsl1 or Acsl3 or Acsbg1 or Acsl4 or Acsl6 or LOC100772169 or Acsbg2 or Acsl5 or LOC100773414 or Slc27a3

447. RE0565, EC 2.3.1.199
   H+ + stearoyl-coa (n-c18:0coa) + malonyl coa c24h33n7o19p3s -> co2 + CoA + 3-oxoicosanoyl-coa(4-)  (cytosol)
   Genes: Elovl4 or LOC100763438 or Elovl5 or Elovl2

448. RE0566
   H+ + NADPH + 3-oxoicosanoyl-coa(4-) <-> NADP+ + 3-hydroxyeicosanoyl-coa (4-)  (cytosol)

449. RE0567
   3-hydroxyeicosanoyl-coa (4-) <-> h2o + trans-2-icosenoyl-CoA(4-)  (cytosol)

450. RE0568
   H+ + NADPH + trans-2-icosenoyl-CoA(4-) <-> NADP+ + arachidyl coenzyme a  (cytosol)
   Genes: Rpl14

451. carnitine transferase
   arachidyl coenzyme a + l-carnitine <-> CoA + arachidyl carnitine  (cytosol)
   Genes: Cpt1c or Cpt1b or Cpt1a

452. transport into the mitochondria (carnitine)
   arachidyl carnitine [cytosol] -> arachidyl carnitine [mitochondrion]
   Genes: Slc25a20

453. carnitine transferase
   CoA + arachidyl carnitine -> l-carnitine + arachidyl coenzyme a  (mitochondrion)
   Genes: Cpt2

454. Beta oxidation of long chain fatty acid
   h2o + CoA + NAD+ + FAD + arachidyl coenzyme a -> acetyl-coa + H+ + NADH + FADH2 + stearoyl-coa (n-c18:0coa)  (mitochondrion)
   Genes: Acadm or Acadl or (Acadvl and Hadha and Hadhb and Decr1 and Eci1) or LOC100773350 or Eci2

455. acyl-CoA dehydrogenase (n-C20:0)
   FAD + arachidyl coenzyme a -> FADH2 + trans-2-icosenoyl-CoA(4-)  (mitochondrion)
   Genes: Acadm or Acadl or Acadvl or Acad9

456. 3-hydroxyacyl-CoA dehydratase (n-C20:0)
   h2o + trans-2-icosenoyl-CoA(4-) <-> 3-hydroxyeicosanoyl-coa (4-)  (mitochondrion)
   Genes: Hadha

457. 3-hydroxyacyl-CoA dehydrogenase (n-C20:0)
   NAD+ + 3-hydroxyeicosanoyl-coa (4-) -> H+ + NADH + 3-oxoicosanoyl-coa(4-)  (mitochondrion)
   Genes: Hadha or Hadh

458. acetyl-CoA C-acyltransferase (n-C20:0)
   CoA + 3-oxoicosanoyl-coa(4-) -> acetyl-coa + stearoyl-coa (n-c18:0coa)  (mitochondrion)
   Genes: Acaa2 or Hadhb

459. RE0577
   h2o + arachidyl coenzyme a <-> CoA + H+ + arachidate  (mitochondrion)
   Genes: LOC100772859 or Acot7

460. acyl-CoA thioesterase (C20:0)
   h2o + arachidyl coenzyme a -> H+ + CoA + arachidic acid  (cytosol)
   Genes: Acot7 or Acot13 or LOC100773433

461. fatty-acid--CoA ligase
   atp c10h12n5o13p3 + CoA + arachidic acid -> amp c10h12n5o7p + diphosphate + arachidyl coenzyme a  (cytosol)
   Genes: Acsl1 or Acsl3 or Acsl4 or Acsl5 or Acsl6 or Acsbg2 or LOC100773414

462. Very-Long-Chain 3-Oxoacyl Coenzyme A Synthase
   H+ + palmitoyl-coa (n-c16:0coa) + malonyl coa c24h33n7o19p3s -> co2 + CoA + 3-oxooctadecanoyl-coa(4-)  (cytosol)
   Genes: LOC100763438 or Elovl1 or Elovl7

463. RE0581, EC 1.1.1.211, 1.1.1.330
   H+ + NADPH + 3-oxooctadecanoyl-coa(4-) <-> NADP+ + 3-hydroxyoctadecanoyl-coa(4-)  (cytosol)

464. Very-Long-Chain (3R)-3-Hydroxyacyl Coenzyme A Dehydratase
   3-hydroxyoctadecanoyl-coa(4-) -> h2o + trans-octadec-2-enoyl-coa  (cytosol)
   Genes: Hacd3 or Higd2a or Hacd1 or Hacd4 or Hacd2

465. acyl-CoA thioesterase (C18:12)
   h2o + trans-octadec-2-enoyl-coa -> H+ + CoA + elaidic acid  (cytosol)
   Genes: Acot7 or Acot11 or Acot13 or Acot12 or Them4

466. fatty-acid--CoA ligase
   atp c10h12n5o13p3 + CoA + elaidic acid -> amp c10h12n5o7p + diphosphate + trans-octadec-2-enoyl-coa  (cytosol)
   Genes: Acsl1 or Acsl3 or Acsbg1 or Acsl4 or Acsl6 or LOC100772169 or Acsbg2 or Acsl5 or LOC100773414 or Slc27a3

467. carnitine O-palmitoyltransferase
   l-carnitine + trans-octadec-2-enoyl-coa <-> CoA + elaidic carnitine  (cytosol)
   Genes: Cpt1c or Cpt1b or Cpt1a

468. transport into the mitochondria (carnitine)
   elaidic carnitine [cytosol] -> elaidic carnitine [mitochondrion]
   Genes: Slc25a20

469. carnitine fatty-acyl transferase (elaidic carnitine)
   CoA + elaidic carnitine -> l-carnitine + trans-octadec-2-enoyl-coa  (mitochondrion)
   Genes: Cpt2

470. Carnitine O-Palmitoyltransferase
   l-carnitine + 9e-octadecenoic acid <-> CoA + elaidic carnitine  (cytosol)
   Genes: Cpt1a or Cpt1c or Cpt1b

471. Long-Chain-Fatty-Acid Coenzyme A Ligase
   atp c10h12n5o13p3 + CoA + elaidic acid <-> amp c10h12n5o7p + diphosphate + 9e-octadecenoic acid  (cytosol)
   Genes: Acsl4 or Acsbg1 or Acsl3 or Acsbg2 or Slc27a2 or Acsl1 or Acsl6 or Acsl5

472. Palmitoyl Coenzyme A Hydrolase
   h2o + 9e-octadecenoic acid -> H+ + CoA + elaidic acid  (cytosol)
   Genes: LOC100753222 or LOC100753824 or Acot7 or Baat or LOC100756541 or Them5 or Them4 or LOC100772859 or LOC100773433 or LOC118238884

473. Stearoyl Coenzyme A 9-Desaturase
   H+ + o2 + NADPH + palmitoyl-coa (n-c16:0coa) -> 2 h2o + NADP+ + 7z-hexadecenoyl coenzyme a  (cytosol)
   Genes: LOC100750890 or Scd5

474. Long-Chain-Fatty-Acid Coenzyme A Ligase
   atp c10h12n5o13p3 + CoA + 7z-hexadecenoic acid <-> amp c10h12n5o7p + diphosphate + 7z-hexadecenoyl coenzyme a  (cytosol)
   Genes: Acsl4 or Acsbg1 or Acsl3 or Acsbg2 or Slc27a2 or Acsl1 or Acsl6 or Acsl5

475. Palmitoyl Coenzyme A Hydrolase
   h2o + 7z-hexadecenoyl coenzyme a -> H+ + CoA + 7z-hexadecenoic acid  (cytosol)
   Genes: LOC100753222 or LOC100753824 or Acot7 or Baat or LOC100756541 or Them5 or Them4 or LOC100772859 or LOC100773433 or LOC118238884

476. Carnitine O-Palmitoyltransferase
   l-carnitine + 7z-hexadecenoyl coenzyme a <-> CoA + trans-hexadec-2-enoyl carnitine  (cytosol)
   Genes: Cpt1a or Cpt1c or Cpt1b

477. carnitine O-palmitoyltransferase
   l-carnitine + trans-hexadec-2-enoyl-coa <-> CoA + trans-hexadec-2-enoyl carnitine  (cytosol)
   Genes: Cpt1c or Cpt1b or Cpt1a

478. C161 transport into the mitochondria
   trans-hexadec-2-enoyl carnitine [cytosol] -> trans-hexadec-2-enoyl carnitine [mitochondrion]
   Genes: Slc25a20

479. C161 transport into the mitochondria
   CoA + trans-hexadec-2-enoyl carnitine -> l-carnitine + trans-hexadec-2-enoyl-coa  (mitochondrion)
   Genes: Cpt2

480. acyl-CoA thioesterase (C14:0)
   h2o + tetradecanoyl-coa (n-c14:0coa) -> H+ + CoA + tetradecanoate (n-c14:0)  (cytosol)
   Genes: Acot7 or Acot11 or Acot13 or LOC100773433

481. fatty-acid--CoA ligase (tetradecanoate)
   atp c10h12n5o13p3 + CoA + tetradecanoate (n-c14:0) -> amp c10h12n5o7p + diphosphate + tetradecanoyl-coa (n-c14:0coa)  (cytosol)
   Genes: Acsl3

482. Stearoyl Coenzyme A 9-Desaturase
   H+ + o2 + NADPH + tetradecanoyl-coa (n-c14:0coa) -> 2 h2o + NADP+ + 9e-tetradecenoyl coenzyme a  (cytosol)
   Genes: LOC100750890 or Scd5

483. Long-Chain-Fatty-Acid Coenzyme A Ligase
   atp c10h12n5o13p3 + CoA + 9e-tetradecenoic acid (n-c14:1) <-> amp c10h12n5o7p + diphosphate + 9e-tetradecenoyl coenzyme a  (cytosol)
   Genes: Acsl4 or Acsbg1 or Acsl3 or Acsbg2 or Slc27a2 or Acsl1 or Acsl6 or Acsl5

484. Palmitoyl Coenzyme A Hydrolase
   h2o + 9e-tetradecenoyl coenzyme a -> H+ + CoA + 9e-tetradecenoic acid (n-c14:1)  (cytosol)
   Genes: LOC100753222 or LOC100753824 or Acot7 or Baat or LOC100756541 or Them5 or Them4 or LOC100772859 or LOC100773433 or LOC118238884

485. Carnitine O-Palmitoyltransferase
   2 H+ + l-carnitine + 9e-tetradecenoyl coenzyme a <-> CoA + tetradecanoylcarnitine  (cytosol)
   Genes: Cpt1a or Cpt1c or Cpt1b

486. Production of Myristoylcarnitine
   l-carnitine + tetradecanoyl-coa (n-c14:0coa) <-> CoA + tetradecanoylcarnitine  (cytosol)
   Genes: Cpt1b or Cpt1a or Cpt1c or Cpt2

487. transport into the mitochondria (carnitine)
   tetradecanoylcarnitine [cytosol] -> tetradecanoylcarnitine [mitochondrion]
   Genes: Slc25a20

488. Stearoyl Coenzyme A 9-Desaturase
   H+ + o2 + NADPH + tetradecanoyl-coa (n-c14:0coa) -> 2 h2o + NADP+ + cis-7-tetradecenoyl-CoA  (cytosol)
   Genes: LOC100750890 or Scd5

489. Long-Chain-Fatty-Acid Coenzyme A Ligase
   atp c10h12n5o13p3 + CoA + 7z-tetradecenoic acid <-> amp c10h12n5o7p + diphosphate + cis-7-tetradecenoyl-CoA  (cytosol)
   Genes: Acsl4 or Acsbg1 or Acsl3 or Acsbg2 or Slc27a2 or Acsl1 or Acsl6 or Acsl5

490. Palmitoyl Coenzyme A Hydrolase
   h2o + cis-7-tetradecenoyl-CoA -> H+ + CoA + 7z-tetradecenoic acid  (cytosol)
   Genes: LOC100763447 or LOC100753824 or Acot7 or Baat or LOC100756541 or Them5 or Them4 or LOC100772859 or LOC100773433 or LOC118238884

491. Carnitine O-Palmitoyltransferase
   l-carnitine + cis-7-tetradecenoyl-CoA <-> CoA + tetradecenoylcarnitine(7)  (cytosol)
   Genes: Cpt1a or Cpt1c or Cpt1b

492. Stearoyl Coenzyme A 9-Desaturase
   H+ + o2 + NADPH + tetradecanoyl-coa (n-c14:0coa) -> 2 h2o + NADP+ + (5Z)-tetradecenoyl-CoA(4-)  (cytosol)
   Genes: LOC100750890 or Scd5

493. Long-Chain-Fatty-Acid Coenzyme A Ligase
   atp c10h12n5o13p3 + CoA + 5z-tetradecenoic acid <-> amp c10h12n5o7p + diphosphate + (5Z)-tetradecenoyl-CoA(4-)  (cytosol)
   Genes: Acsl4 or Acsbg1 or Acsl3 or Acsbg2 or Slc27a2 or Acsl1 or Acsl6 or Acsl5

494. Palmitoyl Coenzyme A Hydrolase
   h2o + (5Z)-tetradecenoyl-CoA(4-) -> H+ + CoA + 5z-tetradecenoic acid  (cytosol)
   Genes: LOC100753222 or LOC100753824 or Acot7 or Baat or LOC100756541 or Them5 or Them4 or LOC100772859 or LOC100773433 or LOC118238884

495. Carnitine O-Palmitoyltransferase
   l-carnitine + (5Z)-tetradecenoyl-CoA(4-) <-> CoA + tetradecenoylcarnitine(9)  (cytosol)
   Genes: Cpt1a or Cpt1c or Cpt1b

496. acyl-CoA thioesterase (C12:0)
   h2o + dodecanoyl-coa (n-c12:0coa) -> H+ + CoA + dodecanoate (n-c12:0)  (cytosol)
   Genes: Acot7 or Acot11 or Acot13 or LOC100773433

497. fatty-acid biosynthesis (n-C14:0ACP)
   3 H+ + 2 NADPH + dodecanoyl-acp (n-c12:0acp) + malonyl coa c24h33n7o19p3s -> h2o + co2 + 2 NADP+ + CoA + myristoyl-acp (n-c14:0acp)  (cytosol)
   Genes: Fasn

498. fatty-acyl-ACP hydrolase
   h2o + myristoyl-acp (n-c14:0acp) -> H+ + tetradecanoate (n-c14:0) + acyl carrier protein  (cytosol)
   Genes: Fasn or Olah

499. fatty-acid biosynthesis (n-C16:0ACP)
   3 H+ + 2 NADPH + myristoyl-acp (n-c14:0acp) + malonyl coa c24h33n7o19p3s -> h2o + co2 + 2 NADP+ + CoA + palmitoyl-acp (n-c16:0acp)  (cytosol)
   Genes: Fasn

500. fatty-acyl-ACP hydrolase
   h2o + palmitoyl-acp (n-c16:0acp) -> H+ + hexadecanoate (n-c16:0) + acyl carrier protein  (cytosol)
   Genes: Fasn or Olah

501. fatty-acid biosynthesis (n-C18:0ACP)
   3 H+ + 2 NADPH + palmitoyl-acp (n-c16:0acp) + malonyl coa c24h33n7o19p3s -> h2o + co2 + 2 NADP+ + CoA + octadecanoyl-acp (n-c18:0acp)  (cytosol)
   Genes: Fasn

502. Hexadecanoyl-[Acyl-Carrier Protein:Malonyl Coenzyme A C-Acyltransferase (Decarboxylating, Oxoacyl- And Enoyl-Reducing And Thioester-Hydrolysing) Fatty Acid Biosynthesis
   NADP+ + palmitoyl-acp (n-c16:0acp) -> H+ + NADPH + trans-hexadec-2-enoyl-[acyl-carrier protein]  (cytosol)
   Genes: Fasn

503. Tetradecanoyl-[Acyl-Carrier Protein]:Malonyl Coenzyme A C-Acyltransferase (Decarboxylating, Oxoacyl- And Enoyl-Reducing And Thioester-Hydrolysing) Fatty Acid Biosynthesis
   NADP+ + myristoyl-acp (n-c14:0acp) -> H+ + NADPH + trans-tetradec-2-enoyl-[acyl-carrier protein]  (cytosol)
   Genes: Fasn

504. Dodecanoyl-[Acyl-Carrier Protein]: Malonyl Coenzyme A C-Acyltransferase (Decarboxylating, Oxoacyl- And Enoyl-Reducing And Thioester-Hydrolysing) Fatty Acid Biosynthesis
   NADP+ + dodecanoyl-acp (n-c12:0acp) -> H+ + NADPH + trans-dodec-2-enoyl-[acyl-carrier protein]  (cytosol)
   Genes: Fasn

505. Decanoyl-[Acyl-Carrier Protein]:Malonyl Coenzyme A C-Acyltransferase (Decarboxylating, Oxoacyl- And Enoyl-Reducing And Thioester-Hydrolysing) Fatty Acid Biosynthesis
   NADP+ + decanoyl-acp -> H+ + NADPH + trans-dec-2-enoyl-[acyl-carrier protein]  (cytosol)
   Genes: Fasn

506. 3-oxoacyl-[acyl-carrier-protein] synthase (n-C6:0), EC 2.3.1.86
   H+ + malonyl-[acyl-carrier protein] + butyryl-acp (n-c4:0acp) -> co2 + acyl carrier protein + 3-oxohexanoyl-[acyl-carrier protein]  (cytosol)
   Genes: Fasn

507. 3-oxoacyl-[acyl-carrier-protein] reductase (n-C6:0), EC 1.1.1.100, 2.3.1.-, 2.3.1.85
   H+ + NADPH + 3-oxohexanoyl-[acyl-carrier protein] -> NADP+ + (r)-3-hydroxyhexanoyl-[acyl-carrier protein]  (cytosol)
   Genes: Fasn

508. (3R)-3-Hydroxybutanoyl-[Acyl-Carrier-Protein] Hydro-Lyase Fatty Acid Biosynthesis, EC 2.3.1.-, 2.3.1.85, 2.3.1.86
   (r)-3-hydroxyhexanoyl-[acyl-carrier protein] -> h2o + trans-hex-2-enoyl-[acyl-carrier protein]  (cytosol)
   Genes: Fasn

509. enoyl-[acyl-carrier-protein] reductase (NADPH) (n-C6:0), EC 2.3.1.86
   H+ + NADPH + trans-hex-2-enoyl-[acyl-carrier protein] -> NADP+ + hexanoyl-acp (n-c6:0acp)  (cytosol)
   Genes: Fasn

510. 3-oxoacyl-[acyl-carrier-protein] synthase (n-C8:0), EC 2.3.1.86
   H+ + malonyl-[acyl-carrier protein] + hexanoyl-acp (n-c6:0acp) -> co2 + acyl carrier protein + 3-oxooctanoyl-[acyl-carrier protein]  (cytosol)
   Genes: Fasn

511. 3-oxoacyl-[acyl-carrier-protein] reductase (n-C8:0), EC 1.1.1.100, 2.3.1.-, 2.3.1.85
   H+ + NADPH + 3-oxooctanoyl-[acyl-carrier protein] -> NADP+ + (r)-3-hydroxyoctanoyl-[acyl-carrier protein]  (cytosol)
   Genes: Fasn

512. 3-hydroxyacyl-[acyl-carrier-protein] dehydratase (n-C8:0), EC 2.3.1.-, 2.3.1.85, 2.3.1.86
   (r)-3-hydroxyoctanoyl-[acyl-carrier protein] -> h2o + trans-Oct-2-enoyl-[acyl-carrier protein]  (cytosol)
   Genes: Fasn

513. enoyl-[acyl-carrier-protein] reductase (NADPH) (n-C8:0), EC 2.3.1.86
   H+ + NADPH + trans-Oct-2-enoyl-[acyl-carrier protein] -> NADP+ + octanoyl-acp  (cytosol)
   Genes: Fasn

514. Octanoyl-[Acyl-Carrier Protein]:Malonyl Coenzyme A C-Acyltransferase (Decarboxylating, Oxoacyl- And Enoyl-Reducing And Thioester-Hydrolysing) Fatty Acid Biosynthesis
   NADP+ + octanoyl-acp -> H+ + NADPH + trans-Oct-2-enoyl-[acyl-carrier protein]  (cytosol)
   Genes: Fasn

515. Hexanoyl-[Acyl-Carrier Protein]:Oxoacyl- And Enoyl-Reducing And Thioester-Hydrolysing) Fatty Acid Biosynthesis
   NADP+ + hexanoyl-acp (n-c6:0acp) -> H+ + NADPH + trans-hex-2-enoyl-[acyl-carrier protein]  (cytosol)
   Genes: Fasn

516. Fatty-Acid Synthase
   H+ + malonyl-[acyl-carrier protein] + pentanoyl-acp -> co2 + acyl carrier protein + 3-oxoheptanoyl-acp  (cytosol)
   Genes: Fasn

517. Fatty-Acid Synthase
   H+ + NADPH + 3-oxoheptanoyl-acp -> NADP+ + 3-hydroxyheptanoyl-acp  (cytosol)
   Genes: Fasn

518. Fatty-Acid Synthase
   3-hydroxyheptanoyl-acp -> h2o + (2e)-heptenoyl-acp  (cytosol)
   Genes: Fasn

519. Fatty-Acid Synthase
   H+ + NADPH + (2e)-heptenoyl-acp -> NADP+ + heptanoyl-acp  (cytosol)
   Genes: Fasn

520. Fatty-Acid Synthase
   H+ + malonyl-[acyl-carrier protein] + heptanoyl-acp -> co2 + acyl carrier protein + 3-oxononanoyl-acp  (cytosol)
   Genes: Fasn

521. Fatty-Acid Synthase
   H+ + NADPH + 3-oxononanoyl-acp -> NADP+ + 3-hydroxynonanoyl-acp  (cytosol)
   Genes: Fasn

522. Fatty-Acid Synthase
   3-hydroxynonanoyl-acp -> h2o + (2e)-nonenoyl-acp  (cytosol)
   Genes: Fasn

523. Fatty-Acid Synthase
   H+ + NADPH + (2e)-nonenoyl-acp -> NADP+ + nonanoyl-acp  (cytosol)
   Genes: Fasn

524. Fatty-Acid Synthase
   H+ + malonyl-[acyl-carrier protein] + nonanoyl-acp -> co2 + acyl carrier protein + 3-oxoundecanoyl-acp  (cytosol)
   Genes: Fasn

525. Fatty-Acid Synthase
   H+ + NADPH + 3-oxoundecanoyl-acp -> NADP+ + 3-hydroxyundecanoyl-acp  (cytosol)
   Genes: Fasn

526. Fatty-Acid Synthase
   3-hydroxyundecanoyl-acp -> h2o + (2e)-undecenoyl-acp  (cytosol)
   Genes: Fasn

527. Fatty-Acid Synthase
   H+ + NADPH + (2e)-undecenoyl-acp -> NADP+ + undecanoyl-acp  (cytosol)
   Genes: Fasn

528. Fatty-Acid Synthase
   H+ + malonyl-[acyl-carrier protein] + undecanoyl-acp -> co2 + acyl carrier protein + 3-oxotridecanoyl-acp  (cytosol)
   Genes: Fasn

529. Fatty-Acid Synthase
   H+ + NADPH + 3-oxotridecanoyl-acp -> NADP+ + 3-hydroxytridecanoyl-acp  (cytosol)
   Genes: Fasn

530. Fatty-Acid Synthase
   3-hydroxytridecanoyl-acp -> h2o + (2e)-tridecenoyl-acp  (cytosol)
   Genes: Fasn

531. Fatty-Acid Synthase
   H+ + NADPH + (2e)-tridecenoyl-acp -> NADP+ + tridecanoyl-acp  (cytosol)
   Genes: Fasn

532. Oleoyl-[Acyl-Carrier-Protein] Hydrolase
   h2o + tridecanoyl-acp -> tridecanoic acid + acyl carrier protein  (cytosol)
   Genes: Olah or Fasn

533. Long-Chain-Fatty-Acid Coenzyme A Ligase
   atp c10h12n5o13p3 + CoA + tridecanoic acid <-> amp c10h12n5o7p + diphosphate + tridecanoyl coenzyme a  (cytosol)
   Genes: Acsl4 or Acsbg1 or Acsl3 or Acsbg2 or Slc27a2 or Acsl1 or Acsl6 or Acsl5

534. Palmitoyl Coenzyme A Hydrolase
   h2o + tridecanoyl coenzyme a -> H+ + CoA + tridecanoic acid  (cytosol)
   Genes: LOC100753222 or LOC100753824 or Acot7 or Baat or LOC100756541 or Them5 or Them4 or LOC100772859 or LOC100773433 or LOC118238884

535. Carnitine O-Palmitoyltransferase
   CoA + tridecanoylcarnitine <-> l-carnitine + tridecanoyl coenzyme a  (cytosol)
   Genes: Cpt1a or Cpt1c or Cpt1b

536. Palmitoyl-CoA:L-carnitine O-palmitoyltransferase Fatty acid metabolism EC:2.3.1.21
   l-carnitine + hexadec-2-enoyl-CoA <-> CoA + Hexadecenoyl carnitine  (cytosol)
   Genes: Cpt1c or Cpt1b or Cpt1a

537. C161 transport into the mitochondria
   Hexadecenoyl carnitine [cytosol] -> Hexadecenoyl carnitine [mitochondrion]
   Genes: Slc25a20

538. transport of Hexadecenoyl-CoA into mitochondrial matrix
   CoA + Hexadecenoyl carnitine -> l-carnitine + hexadec-2-enoyl-CoA  (mitochondrion)
   Genes: Cpt2

539. carnitine C20:4 transferase
   c20:4-coa + l-carnitine <-> CoA + c20:4 carnitine  (cytosol)
   Genes: Cpt1c or Cpt1b or Cpt1a

540. arachidonic acid transport into the mitochondria
   c20:4 carnitine [cytosol] -> c20:4 carnitine [mitochondrion]
   Genes: Slc25a20

541. arachidonic acid transport into the mitochondria
   CoA + c20:4 carnitine -> c20:4-coa + l-carnitine  (mitochondrion)
   Genes: Cpt2

542. carnitine C22:6 transferase
   cervonyl coenzyme a + l-carnitine <-> CoA + cervonyl carnitine  (cytosol)
   Genes: Cpt1c or Cpt1b or Cpt1a

543. C226 transport into the mitochondria
   cervonyl carnitine [cytosol] -> cervonyl carnitine [mitochondrion]
   Genes: Slc25a20

544. C226 transport into the mitochondria
   CoA + cervonyl carnitine -> l-carnitine + cervonyl coenzyme a  (mitochondrion)
   Genes: Cpt2

545. acyl-CoA dehydrogenase (n-3,C22:6)
   FAD + cervonyl coenzyme a -> FADH2 + (2E,4Z,7Z,10Z,13Z,16Z,19Z)-docosaheptaenoyl-coenzyme A  (mitochondrion)
   Genes: Acadvl

546. 3-hydroxyacyl-CoA dehydratase (n-3,C22:6)
   h2o + (2E,4Z,7Z,10Z,13Z,16Z,19Z)-docosaheptaenoyl-coenzyme A <-> 3(s)-hydroxy-docosa-7,10,13,16-all-cis-tetraenoyl-coa  (mitochondrion)
   Genes: Hadha

547. 3-hydroxyacyl-CoA dehydrogenase (n-3,C22:6)
   NAD+ + 3(s)-hydroxy-docosa-7,10,13,16-all-cis-tetraenoyl-coa -> H+ + NADH + (7Z,10Z,13Z,16Z)-3-oxodocosatetraenoyl-CoA(4-)  (mitochondrion)
   Genes: Hadha

548. acetyl-CoA C-acyltransferase (n-3,C22:6)
   CoA + (7Z,10Z,13Z,16Z)-3-oxodocosatetraenoyl-CoA(4-) -> acetyl-coa + timnodonyl coenzyme a  (mitochondrion)
   Genes: Acaa2 or Hadhb

549. acyl-coenzyme A thioesterase (n-C22:6CoA)
   h2o + cervonyl coenzyme a -> CoA + H+ + cervonic acid, c22:6 n-3  (mitochondrion)
   Genes: Acot7 or Acot11 or Acot13 or Acot12 or Them4

550. Beta Oxidation of Long Chain Fatty Acid
   10 h2o + 10 CoA + 10 NAD+ + 4 FAD + cervonyl coenzyme a -> 11 acetyl-coa + 10 H+ + 10 NADH + 4 FADH2  (mitochondrion)
   Genes: Acads or Acadm

551. Fatty Acid Beta Oxidation (C22:6->C22:7), Mitochondrial
   FAD + cervonyl coenzyme a -> FADH2 + 2,4,7,10,13,16,19-docosaheptenoyl coenzyme a  (mitochondrion)
   Genes: Acadvl

552. Fatty Acid Beta Oxidation (C22:7->C22:6), Mitochondrial
   H+ + NADPH + 2,4,7,10,13,16,19-docosaheptenoyl coenzyme a -> NADP+ + 3,7,10,13,16,19-docosahexenoyl coenzyme a  (mitochondrion)
   Genes: Decr1

553. Isomerization (C22:6), Mitochondrial
   3,7,10,13,16,19-docosahexenoyl coenzyme a -> (2E,7Z,10Z,13Z,16Z,19Z)-docosahexaenoyl-coenzyme A  (mitochondrion)
   Genes: Eci1

554. Fatty Acid Beta Oxidation (C22:6->C20:5), Mitochondrial
   h2o + CoA + NAD+ + (2E,7Z,10Z,13Z,16Z,19Z)-docosahexaenoyl-coenzyme A -> acetyl-coa + H+ + NADH + (5Z,8Z,11Z,14Z,17Z)-icosapentaenoyl-CoA(4-)  (mitochondrion)
   Genes: Acadvl and Hadha and Hadhb

555. Hydrolysis of 5, 8, 11, 14, 17-Eicosapentenoylcoa to 5, 8, 11, 14, 17-Eicosapentenoic Acid
   h2o + (5Z,8Z,11Z,14Z,17Z)-icosapentaenoyl-CoA(4-) -> CoA + H+ + 5,8,11,14,17-eicosapentenoic acid  (mitochondrion)
   Genes: LOC100753522 or Acot7 or LOC100761464 or Acot13

556. Fatty Acid Beta Oxidation (C20:5->C18:5), Mitochondrial
   h2o + CoA + NAD+ + FAD + (5Z,8Z,11Z,14Z,17Z)-icosapentaenoyl-CoA(4-) -> acetyl-coa + H+ + NADH + FADH2 + (3z,6z,9z,12z,15z)-octadecapentaenoyl-coa (c18:5 fatty acyl-coa, derived from c20:5)  (mitochondrion)
   Genes: Acadvl and Hadha and Hadhb

557. carnitine O-palmitoyltransferase
   l-carnitine + clupanodonyl coa <-> CoA + clupanodonyl carnitine  (cytosol)
   Genes: Cpt1c or Cpt1b or Cpt1a

558. transport into the mitochondria (carnitine)
   clupanodonyl carnitine [cytosol] -> clupanodonyl carnitine [mitochondrion]
   Genes: Slc25a20

559. carnitine transferase
   CoA + clupanodonyl carnitine -> l-carnitine + clupanodonyl coa  (mitochondrion)
   Genes: Cpt2

560. acyl-CoA dehydrogenase (n-3,C22:5)
   FAD + clupanodonyl coa -> FADH2 + 2-trans-7,10,13,16,19-all-cis-docosahexaenoyl-coa  (mitochondrion)
   Genes: Acadvl

561. 3-hydroxyacyl-CoA dehydratase (n-3,C22:5)
   h2o + 2-trans-7,10,13,16,19-all-cis-docosahexaenoyl-coa <-> 3(s)-hydroxy-docosa-7,10,13,16,19-all-cis-pentaenoyl-coa  (mitochondrion)
   Genes: Hadha

562. 3-hydroxyacyl-CoA dehydrogenase (n-3,C22:5)
   NAD+ + 3(s)-hydroxy-docosa-7,10,13,16,19-all-cis-pentaenoyl-coa -> H+ + NADH + 3-oxo-docosa-7,10,13,16,19-all-cis-pentaenoyl-coa  (mitochondrion)
   Genes: Hadha

563. acetyl-CoA C-acyltransferase (n-3,C22:5)
   CoA + 3-oxo-docosa-7,10,13,16,19-all-cis-pentaenoyl-coa -> acetyl-coa + timnodonyl coenzyme a  (mitochondrion)
   Genes: Acaa2 or Hadhb

564. Enoyl Coenzyme A Hydratase
   10 h2o + 10 CoA + 10 NAD+ + 5 FAD + clupanodonyl coa -> 11 acetyl-coa + 10 H+ + 10 NADH + 5 FADH2  (mitochondrion)
   Genes: Hsd17b10 or Acadvl or Acadl or Acadm or Echs1 or Hadhb or Acaa2 or Acad9

565. carnitine O-palmitoyltransferase
   l-carnitine + dihomo-gamma-linolenyl coenzyme a <-> CoA + O-dihomo-gamma-linolenyl-L-carnitine  (cytosol)
   Genes: Cpt1c or Cpt1b or Cpt1a

566. transport into the mitochondria (carnitine)
   O-dihomo-gamma-linolenyl-L-carnitine [cytosol] -> O-dihomo-gamma-linolenyl-L-carnitine [mitochondrion]
   Genes: Slc25a20

Subsystem: FATTY ACID METABOLISM